iMA1267 (SBGlab/SBG_GEMs): Sulfur metabolism
Organism: an organism or community that the file does not name
7 reactions and 4 genes.
The model file names no subsystems; reactions are grouped by the subsystem or pathway that their identifiers have in BiGG, VMH, KEGG or MetaCyc, so a group may be only a fragment of its pathway.

1. adenosine 5 phosphosulfate reductase, EC 1.8.4.10
   Adenosine 5 phosphosulfate + Reduced thioredoxin => AMP + 2 H + Sulfite + Oxidized thioredoxin  (cytosol)

2. sulfite reductase NADPH2
   5 H + 3 Nicotinamide adenine dinucleotide phosphate reduced + Sulfite => 3 H2O + Hydrogen sulfide + 3 NADP+  (cytosol)
   Genes: ORM45677.1 and ORM49373.1

3. adenosine 5 phosphosulfate reductase
   Adenosine 5 phosphosulfate + glutaredoxin reduced => AMP + glutaredoxin oxidized + 2 H + Sulfite  (cytosol)

4. FMNH2 dependent monooxygenase pentanesulfonate
   Reduced FMN + O2 + pentanesulfonate => FMN + H2O + H + pentanal + Sulfite  (cytosol)
   Genes: ORM47569.1

5. FMNH2 dependent dimethylsulfone monooxygenase
   Dimethyl sulfone + 2 Reduced FMN + 2 O2 => Formaldehyde + 2 FMN + 2 H2O + H + methanesulfonate  (cytosol)
   Genes: ORM44628.1

6. FMNH2 dependent monooxygenase
   Reduced FMN + O2 + Taurine => Aminoacetaldehyde + FMN + H2O + H + Sulfite  (cytosol)
   Genes: ORM47569.1

7. Aminoacetaldehyde oxidation
   Aminoacetaldehyde + H2O + NAD+ => Glycine + 2 H + Nicotinamide adenine dinucleotide reduced  (cytosol)